One subsystem of EMBL GEMs Oceanobacillus caeni HM6, a genome-scale metabolic model of Oceanobacillus caeni HM6: 3 reactions and 9 genes.
The model file names no subsystems; reactions are grouped by the subsystem or pathway that their identifiers have in BiGG, VMH, KEGG or MetaCyc, so a group may be only a fragment of its pathway.

reaction | equation | compartment | EC | gene rule | PMID
Acyl-CoA dehydrogenase (butanoyl-CoA) | Crotonoyl-CoA + H+ + Nicotinamide adenine dinucleotide - reduced → Butanoyl-CoA + Nicotinamide adenine dinucleotide | cytosol | 1.3.99.2 | WP_047184647.1 or WP_060667705.1 or WP_060668534.1 or WP_060668803.1 or WP_060668875.1 or WP_060669179.1 | -
Acyl-CoA dehydrogenase (hexanoyl-CoA) | H+ + Trans-Hex-2-enoyl-CoA + Nicotinamide adenine dinucleotide - reduced → Hexanoyl-CoA (n-C6:0CoA) + Nicotinamide adenine dinucleotide | cytosol | 1.3.1.44 | WP_060667705.1 or WP_060668803.1 or WP_060668875.1 | -
Fatty acid  CoA ligase  tetradecanoate | ATP + Coenzyme A + Tetradecanoate (n-C14:0) → AMP + Diphosphate + Tetradecanoyl-CoA (n-C14:0CoA) | cytosol | - | WP_047184882.1 or WP_060667612.1 or WP_060669202.1 | -

Genes: WP_047184647.1, WP_060667705.1, WP_060668534.1, WP_060668803.1, WP_060668875.1, WP_060669179.1, WP_047184882.1, WP_060667612.1, WP_060669202.1

Subsystem: Fatty Acid Degradation